One subsystem of Path2Models BMID000000141566, a genome-scale metabolic model of Mycobacterium tuberculosis RGTB327: 27 reactions and 20 genes.
The model assigns no subsystems; reactions are grouped by the KEGG pathway of their KEGG reaction, so a group may be only a fragment of its pathway. Arrows are two-way because the pipeline did not curate directions.

1. 5-phosphoribosylamine:diphosphate phospho-alpha-D-ribosyltransferase (glutamate-amidating), EC 2.4.2.14
   H2O + L-glutamine zwitterion + 5-phosphoribosyl diphosphate <-> diphosphate(3-) + 5-phosphonato-D-ribosylaminium(1-) + L-glutamate  (intracellular)
   Genes: MRGA327_05060

2. hydrogen-carbonate:L-glutamine amido-ligase (ADP-forming, carbamate-phosphorylating), EC 6.3.5.5
   H2O + 2 ATP + L-glutamine zwitterion + bicarbonate <-> 2 H(+) + carbamoyl phosphate(2-) + 2 ADP + L-glutamate + phosphate  (intracellular)
   Genes: MRGA327_08665 or MRGA327_08670

3. L-aspartate:L-glutamine amido-ligase (AMP-forming), EC 6.3.5.4
   H2O + ATP + L-glutamine zwitterion + L-aspartate(1-) <-> H(+) + diphosphate(3-) + AMP + L-asparagine zwitterion + L-glutamate  (intracellular)
   Genes: MRGA327_13580 or MRGA327_09645 or MRGA327_23760

4. L-Asparagine amidohydrolase, EC 3.5.1.1, 3.5.1.38, 3.5.5.4
   NH4(+) + L-aspartate(1-) <-> L-asparagine zwitterion + H2O  (intracellular)
   Genes: MRGA327_09645 or MRGA327_13580

5. L-aspartate:ammonia ligase (AMP-forming), EC 6.3.1.1, 6.3.5.4
   H(+) + diphosphate(3-) + AMP + L-asparagine zwitterion <-> NH4(+) + ATP + L-aspartate(1-)  (intracellular)
   Genes: MRGA327_09645 or MRGA327_13580

6. L-Aspartic acid:oxygen oxidoreductase (deaminating), EC 1.4.3.15, 1.4.3.16, 1.4.3.2
   H2O + dioxygen + L-aspartate(1-) <-> NH4(+) + hydrogen peroxide + oxaloacetate  (intracellular)
   Genes: MRGA327_09920

7. L-Alanine:NAD+ oxidoreductase (deaminating), EC 1.4.1.1
   H2O + L-alanine zwitterion + NAD(+) <-> H(+) + NADH(2-) + NH4(+) + pyruvate  (intracellular)
   Genes: MRGA327_17030 or MRGA327_02130

8. Succinate-semialdehyde:NAD+ oxidoreductase, EC 1.2.1.16, 1.2.1.24
   2 H(+) + NADH(2-) + succinate(2-) <-> 4-oxobutanoate + H2O + NAD(+)  (intracellular)
   Genes: MRGA327_01485 or MRGA327_10735

9. L-glutamate:NAD+ oxidoreductase (transaminating), EC 1.4.1.14
   H(+) + NADH(2-) + 2-oxoglutarate + L-glutamine zwitterion <-> NAD(+) + 2 L-glutamate  (intracellular)
   Genes: MRGA327_23760 or MRGA327_13580

10. L-Alanine:2-oxoglutarate aminotransferase, EC 2.6.1.2
   pyruvate + L-glutamate <-> 2-oxoglutarate + L-alanine zwitterion  (intracellular)
   Genes: MRGA327_02130 or MRGA327_17030

11. L-Glutamate:NADP+ oxidoreductase (transaminating), EC 1.4.1.13
   H(+) + 2-oxoglutarate + L-glutamine zwitterion + NADPH <-> NADP(+) + 2 L-glutamate  (intracellular)
   Genes: MRGA327_23760 or MRGA327_13580

12. 4-aminobutanoate:2-oxoglutarate aminotransferase, EC 2.6.1.19
   4-oxobutanoate + L-glutamate <-> 4-aminobutanoate + 2-oxoglutarate  (intracellular)
   Genes: MRGA327_15945

13. 4-aminobutyrate transaminase (pyruvate dependent), EC 2.6.1.-, 2.6.1.96
   4-oxobutanoate + L-alanine zwitterion <-> 4-aminobutanoate + pyruvate  (intracellular)
   Genes: MRGA327_15945

14. L-Alanine:glyoxylate aminotransferase, EC 2.6.1.44
   pyruvate + glycine <-> L-alanine zwitterion + glyoxylate  (intracellular)
   Genes: MRGA327_02130 or MRGA327_17030

15. L-alanine:oxaloacetate aminotransferase, EC 2.6.1.12
   pyruvate + L-aspartate(1-) <-> L-alanine zwitterion + oxaloacetate  (intracellular)
   Genes: MRGA327_02130 or MRGA327_17030

16. L-Aspartate:2-oxoglutarate aminotransferase, EC 2.6.1.1
   oxaloacetate + L-glutamate <-> 2-oxoglutarate + L-aspartate(1-)  (intracellular)
   Genes: MRGA327_02130

17. L-glutamate:NAD+ oxidoreductase (deaminating), EC 1.4.1.2, 1.4.1.3, 1.4.1.4
   H2O + NAD(+) + L-glutamate <-> H(+) + NADH(2-) + NH4(+) + 2-oxoglutarate  (intracellular)
   Genes: MRGA327_23760

18. L-Glutamate:NADP+ oxidoreductase (deaminating), EC 1.4.1.13, 1.4.1.2, 1.4.1.3, 1.4.1.4
   H2O + NADP(+) + L-glutamate <-> H(+) + NH4(+) + 2-oxoglutarate + NADPH  (intracellular)
   Genes: MRGA327_23760

19. L-Glutamate:ammonia ligase (ADP-forming), EC 6.3.1.2
   H(+) + L-glutamine zwitterion + ADP + phosphate <-> NH4(+) + ATP + L-glutamate  (intracellular)
   Genes: MRGA327_11600 or MRGA327_13720 or MRGA327_17535

20. (S)-1-pyrroline-5-carboxylate:NAD+ oxidoreductase, EC 1.5.1.-, 1.5.1.12
   2 H2O + (S)-1-pyrroline-5-carboxylate + NAD(+) <-> H(+) + NADH(2-) + L-glutamate  (intracellular)
   Genes: MRGA327_07480

21. (S)-1-pyrroline-5-carboxylate:NADP+ oxidoreductase, EC 1.5.1.12
   2 H2O + (S)-1-pyrroline-5-carboxylate + NADP(+) <-> H(+) + NADPH + L-glutamate  (intracellular)
   Genes: MRGA327_07480

22. L-glutamine:D-fructose-6-phosphate isomerase (deaminating), EC 2.6.1.16
   L-glutamine zwitterion + beta-D-fructofuranose 6-phosphate(2-) <-> 2-ammonio-2-deoxy-D-glucopyranose 6-phosphate(1-) + L-glutamate  (intracellular)
   Genes: MRGA327_21200

23. L-Glutamine amidohydrolase, EC 1.4.1.13, 1.4.7.1, 3.5.1.2, 3.5.1.38, 4.3.3.6, 6.3.5.4, 6.3.5.5
   H2O + L-glutamine zwitterion <-> NH4(+) + L-glutamate  (intracellular)
   Genes: MRGA327_11600 or MRGA327_13720 or MRGA327_17535

24. L-Citrulline:L-aspartate ligase (AMP-forming), EC 6.3.4.5
   H(+) + diphosphate(3-) + AMP + (N(omega)-L-arginino)succinate(1-) <-> L-citrulline zwitterion + ATP + L-aspartate(1-)  (intracellular)
   Genes: MRGA327_10280

25. Succinate-semialdehyde:NADP+ oxidoreductase, EC 1.2.1.16, 1.2.1.79
   2 H(+) + succinate(2-) + NADPH <-> 4-oxobutanoate + H2O + NADP(+)  (intracellular)
   Genes: MRGA327_01485 or MRGA327_10735

26. N6-(1,2-dicarboxyethyl)AMP AMP-lyase (fumarate-forming), EC 4.3.2.2
   AMP + fumarate(2-) <-> N(6)-(1,2-dicarboxylatoethyl)-AMP(4-)  (intracellular)
   Genes: MRGA327_04840

27. 2-(Nomega-L-arginino)succinate arginine-lyase (fumarate-forming), EC 4.3.2.1
   L-argininium(1+) + fumarate(2-) <-> (N(omega)-L-arginino)succinate(1-)  (intracellular)
   Genes: MRGA327_10285

Genes: MRGA327_05060, MRGA327_04840, MRGA327_08665, MRGA327_08670, MRGA327_13580, MRGA327_09645, MRGA327_23760, MRGA327_09920, MRGA327_10280, MRGA327_10285, MRGA327_02130, MRGA327_17030, MRGA327_01485, MRGA327_10735, MRGA327_15945, MRGA327_11600, MRGA327_13720, MRGA327_17535, MRGA327_07480, MRGA327_21200

Subsystem: Alanine, aspartate and glutamate metabolism